# 2-Oxocarboxylic acid metabolism - Erwinia sp. Ejp617
KEGG pathway erj01210
Organism: Erwinia sp. Ejp617 (Prokaryotes > Bacteria > Enterobacteria > Erwinia)
Genes are placed on KEGG's reference pathway by orthology. The organism may not use every step.
Class: Pathway map

2-Oxocarboxylic acids, also called 2-oxo acids and alpha-keto acids, are the most elementary set of metabolites that includes pyruvate (2-oxopropanoate), 2-oxobutanoate, oxaloacetate (2-oxosuccinate) and 2-oxoglutarate. This diagram illustrates the architecture of chain extension and modification reaction modules for 2-oxocarboxylic acids. The chain extension module RM001 is a tricarboxylic pathway where acetyl-CoA derived carbon is used to extend the chain length by one. The chain modification modules RM002 (including RM032) and RM033, together with a reductive amination step (RC00006 or RC00036), generate basic and branched-chain amino acids, respectively. The modification module RM030 is used in the biosynthesis of glucosinolates, a class of plant secondary metabolites, for conversion to oxime followed by addition of thio-glucose moiety. Furthermore, the chain extension from 2-oxoadipate to 2-oxosuberate is followed by coenzyme B biosynthesis in methonogenic archaea.

Valine/isoleucine biosynthesis, pyruvate => valine / 2-oxobutanoate => isoleucine (module M00019, complete in this genome)
Step 1: Pyruvate => (S)-2-Acetolactate. (S)-2-Acetolactate + CO2 <=> 2 Pyruvate (R00226, EC 2.2.1.6). Catalysed by acetolactate synthase I/II/III large subunit: ilvI (EJP617_03640), budB (EJP617_11870), ilvG (EJP617_13690); acetolactate synthase I/III small subunit: ilvH (EJP617_03630); acetolactate synthase II small subunit: EJP617_13700.
Step 2: (S)-2-Acetolactate <=> 3-Hydroxy-3-methyl-2-oxobutanoic acid (R05071, EC 1.1.1.86). Catalysed by ketol-acid reductoisomerase: ilvC (EJP617_13750).
Step 3: 3-Hydroxy-3-methyl-2-oxobutanoic acid => (R)-2,3-Dihydroxy-3-methylbutanoate. (R)-2,3-Dihydroxy-3-methylbutanoate + NADP+ <=> 3-Hydroxy-3-methyl-2-oxobutanoic acid + NADPH + H+ (R04440, EC 1.1.1.86). Catalysed by ketol-acid reductoisomerase: ilvC.
  Alternative to steps 2-3: (S)-2-Acetolactate => (R)-2,3-Dihydroxy-3-methylbutanoate. (R)-2,3-Dihydroxy-3-methylbutanoate + NADP+ <=> (S)-2-Acetolactate + NADPH + H+ (R04439, EC 1.1.1.86). Catalysed by ketol-acid reductoisomerase: ilvC.
Step 4: (R)-2,3-Dihydroxy-3-methylbutanoate => 3-Methyl-2-oxobutanoic acid. (R)-2,3-Dihydroxy-3-methylbutanoate <=> 3-Methyl-2-oxobutanoic acid + H2O (R04441, EC 4.2.1.9). Catalysed by dihydroxy-acid dehydratase: ilvD (EJP617_13720).
Step 5: 3-Methyl-2-oxobutanoic acid <=> L-Valine. L-Valine + 2-Oxoglutarate <=> 3-Methyl-2-oxobutanoic acid + L-Glutamate (R01214, EC 2.6.1.42). Catalysed by branched-chain amino acid aminotransferase: ilvE (EJP617_13710), EJP617_32610.
Step 6: New starting compound: 2-Oxobutanoate => (S)-2-Aceto-2-hydroxybutanoate. Pyruvate + 2-Oxobutanoate <=> (S)-2-Aceto-2-hydroxybutanoate + CO2 (R08648, EC 2.2.1.6). Catalysed by acetolactate synthase I/II/III large subunit: ilvI, budB, ilvG; acetolactate synthase I/III small subunit: ilvH; acetolactate synthase II small subunit: EJP617_13700.
Step 7: (S)-2-Aceto-2-hydroxybutanoate <=> (R)-3-Hydroxy-3-methyl-2-oxopentanoate (R05069, EC 1.1.1.86). Catalysed by ketol-acid reductoisomerase: ilvC.
Step 8: (R)-3-Hydroxy-3-methyl-2-oxopentanoate => (R)-2,3-Dihydroxy-3-methylpentanoate. (R)-2,3-Dihydroxy-3-methylpentanoate + NADP+ <=> (R)-3-Hydroxy-3-methyl-2-oxopentanoate + NADPH + H+ (R05068, EC 1.1.1.86). Catalysed by ketol-acid reductoisomerase: ilvC.
Step 9: (R)-2,3-Dihydroxy-3-methylpentanoate => (S)-3-Methyl-2-oxopentanoic acid. (R)-2,3-Dihydroxy-3-methylpentanoate <=> (S)-3-Methyl-2-oxopentanoic acid + H2O (R05070, EC 4.2.1.9). Catalysed by dihydroxy-acid dehydratase: ilvD.
Step 10: (S)-3-Methyl-2-oxopentanoic acid <=> L-Isoleucine. L-Isoleucine + 2-Oxoglutarate <=> (S)-3-Methyl-2-oxopentanoic acid + L-Glutamate (R02199, EC 2.6.1.42). Catalysed by branched-chain amino acid aminotransferase: ilvE, EJP617_32610.

Citrate cycle, first carbon oxidation, oxaloacetate => 2-oxoglutarate (module M00010, complete in this genome)
Step 1: Oxaloacetate + Acetyl-CoA => Citrate. Citrate + CoA <=> Acetyl-CoA + H2O + Oxaloacetate (R00351, EC 2.3.3.1). Catalysed by citrate synthase: gltA (EJP617_22860).
Step 2: Citrate => Isocitrate. Citrate <=> cis-Aconitate + H2O (R01325, EC 4.2.1.3). Catalysed by aconitate hydratase: acnA (EJP617_30090); aconitate hydratase 2 / 2-methylisocitrate dehydratase: acnB (EJP617_02760). Then: Isocitrate <=> cis-Aconitate + H2O (R01900, EC 4.2.1.3). Catalysed by aconitate hydratase: acnA; aconitate hydratase 2 / 2-methylisocitrate dehydratase: acnB. Alternatively: Citrate <=> Isocitrate (R01324, EC 4.2.1.3). Catalysed by aconitate hydratase: acnA; aconitate hydratase 2 / 2-methylisocitrate dehydratase: acnB.
Step 3: Isocitrate => 2-Oxoglutarate. Isocitrate + NADP+ <=> Oxalosuccinate + NADPH + H+ (R01899, EC 1.1.1.42). Catalysed by isocitrate dehydrogenase: icdA (EJP617_26360). Then: Oxalosuccinate <=> 2-Oxoglutarate + CO2 (R00268, EC 1.1.1.42). Catalysed by isocitrate dehydrogenase: icdA. Alternatively: Isocitrate + NADP+ <=> 2-Oxoglutarate + CO2 + NADPH + H+ (R00267, EC 1.1.1.42). Catalysed by isocitrate dehydrogenase: icdA.

Ornithine biosynthesis, glutamate => ornithine (module M00028, complete in this genome)
Step 1: L-Glutamate => N-Acetyl-L-glutamate. Acetyl-CoA + L-Glutamate <=> CoA + N-Acetyl-L-glutamate (R00259, EC 2.3.1.1). Catalysed by amino-acid N-acetyltransferase: argA (EJP617_18750).
Step 2: N-Acetyl-L-glutamate => N-Acetyl-L-glutamate 5-phosphate. ATP + N-Acetyl-L-glutamate <=> ADP + N-Acetyl-L-glutamate 5-phosphate (R02649, EC 2.7.2.8). Catalysed by acetylglutamate kinase: argB (EJP617_13230).
Step 3: N-Acetyl-L-glutamate 5-phosphate => N-Acetyl-L-glutamate 5-semialdehyde. N-Acetyl-L-glutamate 5-semialdehyde + Orthophosphate + NADP+ <=> N-Acetyl-L-glutamate 5-phosphate + NADPH + H+ (R03443, EC 1.2.1.38). Catalysed by N-acetyl-gamma-glutamyl-phosphate reductase: argC (EJP617_27070).
Step 4: N-Acetyl-L-glutamate 5-semialdehyde => N-Acetylornithine. N-Acetylornithine + 2-Oxoglutarate <=> N-Acetyl-L-glutamate 5-semialdehyde + L-Glutamate (R02283, EC 2.6.1.11). Catalysed by acetylornithine/N-succinyldiaminopimelate aminotransferase: argD (EJP617_08970).
Step 5: N-Acetylornithine => L-Ornithine. N-Acetylornithine + H2O <=> Acetate + L-Ornithine (R00669, EC 3.5.1.16). Catalysed by acetylornithine deacetylase: argE (EJP617_13220).

Leucine biosynthesis, 2-oxoisovalerate => 2-oxoisocaproate (module M00432, complete in this genome)
Step 1: 3-Methyl-2-oxobutanoic acid + Acetyl-CoA => alpha-Isopropylmalate. alpha-Isopropylmalate + CoA <=> Acetyl-CoA + 3-Methyl-2-oxobutanoic acid + H2O (R01213, EC 2.3.3.13). Catalysed by 2-isopropylmalate synthase: leuA (EJP617_03650).
Step 2: alpha-Isopropylmalate => (2R,3S)-3-Isopropylmalate. alpha-Isopropylmalate <=> 2-Isopropylmaleate + H2O (R03968, EC 4.2.1.33). Catalysed by 3-isopropylmalate/(R)-2-methylmalate dehydratase large subunit: leuC (EJP617_03670); 3-isopropylmalate/(R)-2-methylmalate dehydratase small subunit: leuD (EJP617_03680). Then: (2R,3S)-3-Isopropylmalate <=> 2-Isopropylmaleate + H2O (R04001, EC 4.2.1.33). Catalysed by 3-isopropylmalate/(R)-2-methylmalate dehydratase large subunit: leuC; 3-isopropylmalate/(R)-2-methylmalate dehydratase small subunit: leuD.
Step 3: (2R,3S)-3-Isopropylmalate => 4-Methyl-2-oxopentanoate. (2R,3S)-3-Isopropylmalate + NAD+ <=> (2S)-2-Isopropyl-3-oxosuccinate + NADH + H+ (R04426, EC 1.1.1.85). Catalysed by 3-isopropylmalate dehydrogenase: leuB (EJP617_03660). Then: 4-Methyl-2-oxopentanoate + CO2 <=> (2S)-2-Isopropyl-3-oxosuccinate (R01652). Non-enzymatic.

Ectoine biosynthesis, aspartate => ectoine (module M00033, partly present)
Step 1: L-Aspartate => 4-Phospho-L-aspartate. ATP + L-Aspartate <=> ADP + 4-Phospho-L-aspartate (R00480, EC 2.7.2.4). Catalysed by aspartate kinase: lysC (EJP617_08220).
Step 2: 4-Phospho-L-aspartate => L-Aspartate 4-semialdehyde. L-Aspartate 4-semialdehyde + Orthophosphate + NADP+ <=> 4-Phospho-L-aspartate + NADPH + H+ (R02291, EC 1.2.1.11). Catalysed by aspartate-semialdehyde dehydrogenase: asd (EJP617_09470).
Step 3: L-Aspartate 4-semialdehyde => L-2,4-Diaminobutanoate. L-Glutamate + L-Aspartate 4-semialdehyde <=> 2-Oxoglutarate + L-2,4-Diaminobutanoate (R06977, EC 2.6.1.76). Catalysed by diaminobutyrate-2-oxoglutarate transaminase: dat (EJP617_16140).
Step 4: L-2,4-Diaminobutanoate => N(gamma)-Acetyldiaminobutyrate. Reaction R06978. No gene is listed for this step.
Step 5: N(gamma)-Acetyldiaminobutyrate => Ectoine. Reaction R06979. No gene is listed for this step.

Isoleucine biosynthesis, pyruvate => 2-oxobutanoate (module M00535, partly present)
Step 1: Pyruvate => (R)-2-Methylmalate. Reaction R07399. No gene is listed for this step.
Step 2: (R)-2-Methylmalate => 2-Methylmaleate. (R)-2-Methylmalate <=> 2-Methylmaleate + H2O (R03896, EC 4.2.1.35). Catalysed by 3-isopropylmalate/(R)-2-methylmalate dehydratase large subunit: leuC; 3-isopropylmalate/(R)-2-methylmalate dehydratase small subunit: leuD.
Step 3: 2-Methylmaleate => D-erythro-3-Methylmalate. 2-Methylmaleate + H2O <=> D-erythro-3-Methylmalate (R03898, EC 4.2.1.35). Catalysed by 3-isopropylmalate/(R)-2-methylmalate dehydratase large subunit: leuC; 3-isopropylmalate/(R)-2-methylmalate dehydratase small subunit: leuD.
Step 4: D-erythro-3-Methylmalate => 2-Oxobutanoate. 2-Oxobutanoate + CO2 + NADH + H+ <=> D-erythro-3-Methylmalate + NAD+ (R00994, EC 1.1.1.85). Catalysed by 3-isopropylmalate dehydrogenase: leuB.

Further reactions
  2-Oxoglutarate <=> L-Glutamate. L-Alanine + 2-Oxoglutarate <=> Pyruvate + L-Glutamate (R00258, EC 2.6.1.2). Catalysed by alanine-synthesizing transaminase: EJP617_34370.
  Links 2-Oxoglutarate + L-Phenylalanine and L-Glutamate + Phenylpyruvate. L-Phenylalanine + 2-Oxoglutarate <=> Phenylpyruvate + L-Glutamate (R00694, EC 2.6.1.1). Catalysed by aspartate aminotransferase: aspC (EJP617_24640).
  Links 2-Oxoglutarate + L-Tyrosine and L-Glutamate + 3-(4-Hydroxyphenyl)pyruvate. L-Tyrosine + 2-Oxoglutarate <=> 3-(4-Hydroxyphenyl)pyruvate + L-Glutamate (R00734, EC 2.6.1.1). Catalysed by aspartate aminotransferase: aspC.
  2-Oxoglutarate => Succinyl-CoA. 2-Oxoglutarate + CoA + NAD+ <=> Succinyl-CoA + CO2 + NADH + H+ (R08549, EC 1.2.1.105). Catalysed by 2-oxoglutarate dehydrogenase E1 component: sucA (EJP617_22910); dihydrolipoyl dehydrogenase: lpdA (EJP617_03050); 2-oxoglutarate dehydrogenase E2 component (dihydrolipoamide succinyltransferase): sucB (EJP617_22920).
  2-Oxoadipate => Glutaryl-CoA. 2-Oxoadipate + CoA + NAD+ <=> Glutaryl-CoA + CO2 + NADH + H+ (R01933, EC 1.2.1.-). Catalysed by dihydrolipoyl dehydrogenase: lpdA; 2-oxoglutarate dehydrogenase E2 component (dihydrolipoamide succinyltransferase): sucB.
  Pyruvate => Acetyl-CoA. Pyruvate + CoA + NAD+ <=> Acetyl-CoA + CO2 + NADH + H+ (R00209, EC 1.2.1.104). Catalysed by pyruvate dehydrogenase E1 component: aceE (EJP617_03070); dihydrolipoyl dehydrogenase: lpdA; pyruvate dehydrogenase E2 component (dihydrolipoyllysine-residue acetyltransferase): aceF (EJP617_03060).
  (S)-2-Acetolactate => (R)-Acetoin. (S)-2-Acetolactate <=> (R)-Acetoin + CO2 (R02948, EC 4.1.1.5). Catalysed by acetolactate decarboxylase: budA (EJP617_11860).
  3-Methyl-2-oxobutanoic acid => 2-Methylpropanoyl-CoA. 3-Methyl-2-oxobutanoic acid + CoA + NAD+ <=> 2-Methylpropanoyl-CoA + CO2 + NADH + H+ (R01210, EC 1.2.1.25). Catalysed by dihydrolipoyl dehydrogenase: lpdA.
  2-Oxobutanoate <=> (S)-2-Aminobutanoate. (S)-2-Aminobutanoate + 2-Oxoglutarate <=> 2-Oxobutanoate + L-Glutamate (R10991, EC 2.6.1.42). Catalysed by branched-chain amino acid aminotransferase: ilvE, EJP617_32610.
  (S)-3-Methyl-2-oxopentanoic acid => (S)-2-Methylbutanoyl-CoA. (S)-3-Methyl-2-oxopentanoic acid + CoA + NAD+ <=> (S)-2-Methylbutanoyl-CoA + CO2 + NADH + H+ (R03171, EC 1.2.1.25). Catalysed by dihydrolipoyl dehydrogenase: lpdA.
  Oxaloacetate <=> L-Aspartate. L-Aspartate + 2-Oxoglutarate <=> Oxaloacetate + L-Glutamate (R00355, EC 2.6.1.1). Catalysed by aspartate aminotransferase: aspC.
  alpha-Isopropylmalate => (2R,3S)-3-Isopropylmalate. (2R,3S)-3-Isopropylmalate <=> alpha-Isopropylmalate (R10170, EC 4.2.1.33). Catalysed by 3-isopropylmalate/(R)-2-methylmalate dehydratase large subunit: leuC; 3-isopropylmalate/(R)-2-methylmalate dehydratase small subunit: leuD.
  (2R,3S)-3-Isopropylmalate => 4-Methyl-2-oxopentanoate. (2R,3S)-3-Isopropylmalate + NAD+ <=> 4-Methyl-2-oxopentanoate + CO2 + NADH + H+ (R10052, EC 1.1.1.85). Catalysed by 3-isopropylmalate dehydrogenase: leuB.
  4-Methyl-2-oxopentanoate <=> L-Leucine. L-Leucine + 2-Oxoglutarate <=> 4-Methyl-2-oxopentanoate + L-Glutamate (R01090, EC 2.6.1.42). Catalysed by branched-chain amino acid aminotransferase: ilvE, EJP617_32610.
  4-Methyl-2-oxopentanoate => 3-Methylbutanoyl-CoA. 4-Methyl-2-oxopentanoate + CoA + NAD+ <=> 3-Methylbutanoyl-CoA + CO2 + NADH + H+ (R01651, EC 1.2.1.25). Catalysed by dihydrolipoyl dehydrogenase: lpdA.
  2-(2'-Methylthio)ethylmalic acid <=> 3-(2'-Methylthio)ethylmalic acid (R08620, EC 4.2.1.170). Catalysed by 3-isopropylmalate/(R)-2-methylmalate dehydratase large subunit: leuC.
  Links 2-Oxo-5-methylthiopentanoic acid and Homomethionine. 2-Oxo-5-methylthiopentanoic acid + L-Amino acid <=> Homomethionine + 2-Oxo acid (R08622, EC 2.6.1.-). Catalysed by branched-chain amino acid aminotransferase: ilvE, EJP617_32610.
  2-(3'-Methylthio)propylmalic acid <=> 3-(3'-Methylthio)propylmalic acid (R08624, EC 4.2.1.170). Catalysed by 3-isopropylmalate/(R)-2-methylmalate dehydratase large subunit: leuC.
  Links 2-Oxo-6-methylthiohexanoic acid and Dihomomethionine. 2-Oxo-6-methylthiohexanoic acid + L-Amino acid <=> Dihomomethionine + 2-Oxo acid (R08626, EC 2.6.1.-). Catalysed by branched-chain amino acid aminotransferase: ilvE, EJP617_32610.
  2-(4'-Methylthio)butylmalic acid <=> 3-(4'-Methylthio)butylmalic acid (R08628, EC 4.2.1.170). Catalysed by 3-isopropylmalate/(R)-2-methylmalate dehydratase large subunit: leuC.
  2-(5'-Methylthio)pentylmalic acid <=> 3-(5'-Methylthio)pentylmalic acid (R08634, EC 4.2.1.170). Catalysed by 3-isopropylmalate/(R)-2-methylmalate dehydratase large subunit: leuC.
  2-(6'-Methylthio)hexylmalic acid <=> 3-(6'-Methylthio)hexylmalic acid (R08641, EC 4.2.1.170). Catalysed by 3-isopropylmalate/(R)-2-methylmalate dehydratase large subunit: leuC.
  2-(7'-Methylthio)heptylmalic acid <=> 3-(7'-Methylthio)heptylmalic acid (R08645, EC 4.2.1.170). Catalysed by 3-isopropylmalate/(R)-2-methylmalate dehydratase large subunit: leuC.

Modules complete in this genome
  Valine/isoleucine biosynthesis, pyruvate => valine / 2-oxobutanoate => isoleucine (M00019)
  Ornithine biosynthesis, glutamate => ornithine (M00028)
  Citrate cycle, first carbon oxidation, oxaloacetate => 2-oxoglutarate (M00010)
  Citrate cycle, second carbon oxidation, 2-oxoglutarate => oxaloacetate (M00011)
  Leucine biosynthesis, 2-oxoisovalerate => 2-oxoisocaproate (M00432)
  Pyruvate oxidation, pyruvate => acetyl-CoA (M00307)

Related pathways
  Citrate cycle (TCA cycle); Arginine biosynthesis; Alanine, aspartate and glutamate metabolism; Glycine, serine and threonine metabolism; Cysteine and methionine metabolism; Valine, leucine and isoleucine biosynthesis; Lysine biosynthesis; Lysine degradation; Pyruvate metabolism; Propanoate metabolism; Methane metabolism
